One subsystem of Generated from BioCyc Pathway/Genome Database (Guilouf/Stage_IRISA), a genome-scale metabolic model of Bacillus subtilis subsp. subtilis str. 168: 5 reactions and 3 genes.

1. Propanoate:CoA ligase (AMP-forming), EC 6.2.1.17
   coenzyme A + propanoate + ATP -> propanoyl-CoA + diphosphate + AMP  (CCO-CYTOSOL)

2. 2-METHYLCITRATE-SYNTHASE-RXN, EC 2.3.3.5
   oxaloacetate + H2O + propanoyl-CoA -> H+ + (2S,3S)-2-methylcitrate + coenzyme A  (CCO-CYTOSOL)
   Genes: mmgD [BSU24140]

3. 2-METHYLCITRATE-DEHYDRATASE-RXN, EC 4.2.1.79
   (2S,3S)-2-methylcitrate -> cis-2-methylaconitate + H2O  (CCO-CYTOSOL)
   Genes: mmgE [BSU24130]

4. 4.2.1.99-RXN
   cis-2-methylaconitate + H2O -> (2R,3S)-2-methylisocitrate  (CCO-CYTOSOL)

5. (2S,3R)-3-Hydroxybutane-1,2,3-tricarboxylate pyruvate-lyase, EC 4.1.3.30
   (2R,3S)-2-methylisocitrate -> succinate + pyruvate  (CCO-CYTOSOL)
   Genes: mmgF [BSU24120]

Genes: mmgF, mmgD, mmgE

Subsystem: 2-methylcitrate cycle I